A KEGG organism pathway
Organism: Aphanizomenon flos-aquae (Prokaryotes > Bacteria > Cyanobacteriota > Aphanizomenon)
Genes are placed on KEGG's reference pathway by orthology. The organism may not use every step.
Only part of this genome's gene assignments is listed here.

Reaction sequence 1
1) Sulfate => Adenylyl sulfate. ATP + Sulfate <=> Diphosphate + Adenylyl sulfate (R00529, EC 2.7.7.4). Catalysed by sulfate adenylyltransferase: sat (HEQ12_02760).
2) Adenylyl sulfate => 3'-Phosphoadenylyl sulfate. ATP + Adenylyl sulfate <=> ADP + 3'-Phosphoadenylyl sulfate (R00509, EC 2.7.1.25). Catalysed by adenylylsulfate kinase: cysC (HEQ12_08510).
3) 3'-Phosphoadenylyl sulfate => Sulfite. Thioredoxin + 3'-Phosphoadenylyl sulfate <=> Thioredoxin disulfide + Sulfite + Adenosine 3',5'-bisphosphate (R02021, EC 1.8.4.8). Catalysed by phosphoadenosine phosphosulfate reductase: cysH (HEQ12_04835).
4) Sulfite => Hydrogen sulfide. Hydrogen sulfide + 6 Oxidized ferredoxin + 3 H2O <=> Sulfite + 6 Reduced ferredoxin + 6 H+ (R00859, EC 1.8.7.1). Catalysed by sulfite reductase (ferredoxin): sir (HEQ12_16190).

Further reactions
  Hydrogen sulfide => L-Cysteine. O-Acetyl-L-serine + Hydrogen sulfide <=> L-Cysteine + Acetate (R00897, EC 2.5.1.47). Catalysed by cysteine synthase: cysK (HEQ12_06105), HEQ12_13410, cysK (HEQ12_17205).

Name of this pathway: Sulfur cycle - Aphanizomenon flos-aquae
KEGG pathway aflo01320
Class: Pathway map

Sulfur is one of the six most common chemical elements CHNOPS that constitute living organisms. This map shows a biogeochemical cycle of sulfur compounds and how different microorganisms are responsible for chemical transformations under different environments including atmospheric, hydrospheric and lithospheric environments. Details of chemical reactions and responsible enzymes are shown in map00920 for Sulfur metabolism. Here chemical transformations are represented by KEGG modules, including sulfur reduction from elemental sulfur to hydrogen sulfide by sulfur-reducing bacteria and archaea, sulfide oxidation from hydrogen sulfide to elemental sulfur by sulfur-oxidizing phototrophs, sulfur oxidataion from thiosulfate to sulfate by sulfur-oxidizing chemotrophs, dissimilatory sulfate reduction by sulfate-reducing bacteria and archaea, and assimilatory sulfate reduction by both prokaryotes and eukaryotes excluding animals.

Modules complete in this genome
  Cysteine biosynthesis, serine => cysteine (M00021)
  Assimilatory sulfate reduction, sulfate => H2S (M00176)
